Lactobacillus odoratitofui DSM 19909 = JCM 15043 (Tjmoutinho/Lactobacillus): Anthocyanin biosynthesis
Organism: Secundilactobacillus odoratitofui DSM 19909 = JCM 15043
6 reactions and 1 gene.
The model file names no subsystems; reactions are grouped by the subsystem or pathway that their identifiers have in BiGG, VMH, KEGG or MetaCyc, so a group may be only a fragment of its pathway.

1. hydroxycinnamoyl-CoA:anthocyanidin 3,5-diglucoside 5-O-glucoside-6'''-O-hydroxycinnamoyltransferase, EC 2.3.1.153
   4-Coumaroyl-CoA + Pelargonin <-> CoA + Pelargonidin 3-O-beta-D-glucoside 5-O-(6-coumaroyl-beta-D-glucoside)  (cytosol)
   Genes: 1423776_._4_._peg_._2405

2. hydroxycinnamoyl-CoA:anthocyanidin 3,5-diglucoside 5-O-glucoside-6'''-O-hydroxycinnamoyltransferase, EC 2.3.1.153
   Caffeoyl-CoA + Cyanin <-> CoA + Cyanidin 3-glucoside 5-caffeoylglucoside  (cytosol)
   Genes: 1423776_._4_._peg_._2405

3. hydroxycinnamoyl-CoA:anthocyanidin 3,5-diglucoside 5-O-glucoside-6'''-O-hydroxycinnamoyltransferase, EC 2.3.1.153
   Caffeoyl-CoA + Delphin <-> CoA + Delphinidin 3-glucoside 5-caffoyl-glucoside  (cytosol)
   Genes: 1423776_._4_._peg_._2405

4. hydroxycinnamoyl-CoA:anthocyanidin 3,5-diglucoside 5-O-glucoside-6'''-O-hydroxycinnamoyltransferase, EC 2.3.1.153
   4-Coumaroyl-CoA + Delphin <-> CoA + Delphinidin 3-O-beta-D-glucoside 5-O-(6-coumaroyl-beta-D-glucoside)  (cytosol)
   Genes: 1423776_._4_._peg_._2405

5. hydroxycinnamoyl-CoA:anthocyanidin 3,5-diglucoside 5-O-glucoside-6'''-O-hydroxycinnamoyltransferase, EC 2.3.1.153
   Caffeoyl-CoA + Pelargonin <-> CoA + Pelargonidin 3-glucoside 5-caffeoylglucoside  (cytosol)
   Genes: 1423776_._4_._peg_._2405

6. hydroxycinnamoyl-CoA:anthocyanidin 3,5-diglucoside 5-O-glucoside-6'''-O-hydroxycinnamoyltransferase, EC 2.3.1.153
   4-Coumaroyl-CoA + Cyanin <-> CoA + Cyanidin 3-O-beta-D-glucoside 5-O-(6-coumaroyl-beta-D-glucoside)  (cytosol)
   Genes: 1423776_._4_._peg_._2405